A KEGG organism pathway
Organism: Streptomyces avermitilis (Prokaryotes > Bacteria > Actinomycetota > Streptomyces) (part 1 of 9)
The steps and any description are KEGG's general ones. This genome's genes are matched to them by orthology.

Reaction sequence 1:
1. Acetyl-[acyl-carrier protein] + Malonyl-[acyl-carrier protein] <=> Acetoacetyl-[acp]. Acetyl-[acyl-carrier protein] + Malonyl-[acyl-carrier protein] <=> Acetoacetyl-[acp] + CO2 + Acyl-carrier protein (R04355, EC 2.3.1.179). Catalysed by 3-oxoacyl-[acyl-carrier-protein] synthase II: fabB2 (SAVERM_2944), pks8-6 (SAVERM_3663), pks8-8 (SAVERM_3665), fabB1 (SAVERM_5785).
2. Acetoacetyl-[acp] <=> (3R)-3-Hydroxybutanoyl-[acyl-carrier protein]. (3R)-3-Hydroxybutanoyl-[acyl-carrier protein] + NADP+ <=> Acetoacetyl-[acp] + NADPH + H+ (R04533, EC 1.1.1.100). Catalysed by 3-oxoacyl-[acyl-carrier protein] reductase: SAVERM_2370, pks9-7 (SAVERM_2387), fabG3 (SAVERM_2502), fabG4 (SAVERM_3653), SAVERM_6197, SAVERM_6435, fabG7 (SAVERM_6462), fabG8 (SAVERM_7008), fabG9 (SAVERM_7259).
3. (3R)-3-Hydroxybutanoyl-[acyl-carrier protein] <=> But-2-enoyl-[acyl-carrier protein]. (3R)-3-Hydroxybutanoyl-[acyl-carrier protein] <=> But-2-enoyl-[acyl-carrier protein] + H2O (R04428, EC 4.2.1.59). Catalysed by 3-hydroxyacyl-[acyl-carrier-protein] dehydratase: fabA (SAVERM_3654).
4. But-2-enoyl-[acyl-carrier protein] <=> Butyryl-[acp]. Butyryl-[acp] + NAD+ <=> But-2-enoyl-[acyl-carrier protein] + NADH + H+ (R04429, EC 1.3.1.9). Catalysed by enoyl-[acyl-carrier protein] reductase / trans-2-enoyl-CoA reductase (NAD+): SAVERM_2367. Alternatively: Butyryl-[acp] + NADP+ <=> But-2-enoyl-[acyl-carrier protein] + NADPH + H+ (R04430, EC 1.3.1.104). Catalysed by enoyl-[acyl-carrier protein] reductase III: pks8-3 (SAVERM_3658).
5. Butyryl-[acp] + Malonyl-[acyl-carrier protein] <=> 3-Oxohexanoyl-[acp]. Butyryl-[acp] + Malonyl-[acyl-carrier protein] <=> 3-Oxohexanoyl-[acp] + CO2 + Acyl-carrier protein (R04952, EC 2.3.1.179). Catalysed by 3-oxoacyl-[acyl-carrier-protein] synthase II: fabB2, pks8-6, pks8-8, fabB1.
6. 3-Oxohexanoyl-[acp] <=> (3R)-3-Hydroxyhexanoyl-[acyl-carrier protein]. (3R)-3-Hydroxyhexanoyl-[acyl-carrier protein] + NADP+ <=> 3-Oxohexanoyl-[acp] + NADPH + H+ (R04953, EC 1.1.1.100). Catalysed by 3-oxoacyl-[acyl-carrier protein] reductase: SAVERM_2370, pks9-7, fabG3, fabG4, SAVERM_6197, SAVERM_6435, fabG7, fabG8, fabG9.
7. (3R)-3-Hydroxyhexanoyl-[acyl-carrier protein] <=> trans-Hex-2-enoyl-[acp]. (3R)-3-Hydroxyhexanoyl-[acyl-carrier protein] <=> trans-Hex-2-enoyl-[acp] + H2O (R04954, EC 4.2.1.59). Catalysed by 3-hydroxyacyl-[acyl-carrier-protein] dehydratase: fabA.
8. trans-Hex-2-enoyl-[acp] <=> Hexanoyl-[acp]. Hexanoyl-[acp] + NAD+ <=> trans-Hex-2-enoyl-[acp] + NADH + H+ (R04955, EC 1.3.1.9). Catalysed by enoyl-[acyl-carrier protein] reductase / trans-2-enoyl-CoA reductase (NAD+): SAVERM_2367. Alternatively: Hexanoyl-[acp] + NADP+ <=> trans-Hex-2-enoyl-[acp] + NADPH + H+ (R04956, EC 1.3.1.104). Catalysed by enoyl-[acyl-carrier protein] reductase III: pks8-3.
9. Hexanoyl-[acp] + Malonyl-[acyl-carrier protein] <=> 3-Oxooctanoyl-[acp]. Hexanoyl-[acp] + Malonyl-[acyl-carrier protein] <=> 3-Oxooctanoyl-[acp] + CO2 + Acyl-carrier protein (R04957, EC 2.3.1.179). Catalysed by 3-oxoacyl-[acyl-carrier-protein] synthase II: fabB2, pks8-6, pks8-8, fabB1.
10. 3-Oxooctanoyl-[acp] <=> (3R)-3-Hydroxyoctanoyl-[acyl-carrier protein]. (3R)-3-Hydroxyoctanoyl-[acyl-carrier protein] + NADP+ <=> 3-Oxooctanoyl-[acp] + NADPH + H+ (R04536, EC 1.1.1.100). Catalysed by 3-oxoacyl-[acyl-carrier protein] reductase: SAVERM_2370, pks9-7, fabG3, fabG4, SAVERM_6197, SAVERM_6435, fabG7, fabG8, fabG9.
11. (3R)-3-Hydroxyoctanoyl-[acyl-carrier protein] <=> trans-Oct-2-enoyl-[acp]. (3R)-3-Hydroxyoctanoyl-[acyl-carrier protein] <=> trans-Oct-2-enoyl-[acp] + H2O (R04537, EC 4.2.1.59). Catalysed by 3-hydroxyacyl-[acyl-carrier-protein] dehydratase: fabA.
12. trans-Oct-2-enoyl-[acp] <=> Octanoyl-[acp]. Octanoyl-[acp] + NAD+ <=> trans-Oct-2-enoyl-[acp] + NADH + H+ (R04958, EC 1.3.1.9). Catalysed by enoyl-[acyl-carrier protein] reductase / trans-2-enoyl-CoA reductase (NAD+): SAVERM_2367. Alternatively: Octanoyl-[acp] + NADP+ <=> trans-Oct-2-enoyl-[acp] + NADPH + H+ (R04959, EC 1.3.1.104). Catalysed by enoyl-[acyl-carrier protein] reductase III: pks8-3.
13. Octanoyl-[acp] + Malonyl-[acyl-carrier protein] <=> 3-Oxodecanoyl-[acp]. Octanoyl-[acp] + Malonyl-[acyl-carrier protein] <=> 3-Oxodecanoyl-[acp] + CO2 + Acyl-carrier protein (R04960, EC 2.3.1.179). Catalysed by 3-oxoacyl-[acyl-carrier-protein] synthase II: fabB2, pks8-6, pks8-8, fabB1.
14. 3-Oxodecanoyl-[acp] <=> (3R)-3-Hydroxydecanoyl-[acyl-carrier protein]. (3R)-3-Hydroxydecanoyl-[acyl-carrier protein] + NADP+ <=> 3-Oxodecanoyl-[acp] + NADPH (R04534, EC 1.1.1.100). Catalysed by 3-oxoacyl-[acyl-carrier protein] reductase: SAVERM_2370, pks9-7, fabG3, fabG4, SAVERM_6197, SAVERM_6435, fabG7, fabG8, fabG9.
15. (3R)-3-Hydroxydecanoyl-[acyl-carrier protein] <=> trans-Dec-2-enoyl-[acp]. (3R)-3-Hydroxydecanoyl-[acyl-carrier protein] <=> trans-Dec-2-enoyl-[acp] + H2O (R04535, EC 4.2.1.59). Catalysed by 3-hydroxyacyl-[acyl-carrier-protein] dehydratase: fabA.
16. trans-Dec-2-enoyl-[acp] <=> Decanoyl-[acp]. Decanoyl-[acp] + NAD+ <=> trans-Dec-2-enoyl-[acp] + NADH + H+ (R04961, EC 1.3.1.9). Catalysed by enoyl-[acyl-carrier protein] reductase / trans-2-enoyl-CoA reductase (NAD+): SAVERM_2367. Alternatively: Decanoyl-[acp] + NADP+ <=> trans-Dec-2-enoyl-[acp] + NADPH + H+ (R04962, EC 1.3.1.104). Catalysed by enoyl-[acyl-carrier protein] reductase III: pks8-3.
17. Decanoyl-[acp] + Malonyl-[acyl-carrier protein] <=> 3-Oxododecanoyl-[acp]. Decanoyl-[acp] + Malonyl-[acyl-carrier protein] <=> 3-Oxododecanoyl-[acp] + CO2 + Acyl-carrier protein (R04963, EC 2.3.1.179). Catalysed by 3-oxoacyl-[acyl-carrier-protein] synthase II: fabB2, pks8-6, pks8-8, fabB1.
18. 3-Oxododecanoyl-[acp] <=> (3R)-3-Hydroxydodecanoyl-[acyl-carrier protein]. (3R)-3-Hydroxydodecanoyl-[acyl-carrier protein] + NADP+ <=> 3-Oxododecanoyl-[acp] + NADPH + H+ (R04964, EC 1.1.1.100). Catalysed by 3-oxoacyl-[acyl-carrier protein] reductase: SAVERM_2370, pks9-7, fabG3, fabG4, SAVERM_6197, SAVERM_6435, fabG7, fabG8, fabG9.
19. (3R)-3-Hydroxydodecanoyl-[acyl-carrier protein] <=> trans-Dodec-2-enoyl-[acp]. (3R)-3-Hydroxydodecanoyl-[acyl-carrier protein] <=> trans-Dodec-2-enoyl-[acp] + H2O (R04965, EC 4.2.1.59). Catalysed by 3-hydroxyacyl-[acyl-carrier-protein] dehydratase: fabA.
20. trans-Dodec-2-enoyl-[acp] <=> Dodecanoyl-[acyl-carrier protein]. Dodecanoyl-[acyl-carrier protein] + NAD+ <=> trans-Dodec-2-enoyl-[acp] + NADH + H+ (R04724, EC 1.3.1.9). Catalysed by enoyl-[acyl-carrier protein] reductase / trans-2-enoyl-CoA reductase (NAD+): SAVERM_2367. Alternatively: Dodecanoyl-[acyl-carrier protein] + NADP+ <=> trans-Dodec-2-enoyl-[acp] + NADPH + H+ (R04725, EC 1.3.1.104). Catalysed by enoyl-[acyl-carrier protein] reductase III: pks8-3.
21. Dodecanoyl-[acyl-carrier protein] + Malonyl-[acyl-carrier protein] <=> 3-Oxotetradecanoyl-[acp]. Dodecanoyl-[acyl-carrier protein] + Malonyl-[acyl-carrier protein] <=> 3-Oxotetradecanoyl-[acp] + CO2 + Acyl-carrier protein (R04726, EC 2.3.1.179). Catalysed by 3-oxoacyl-[acyl-carrier-protein] synthase II: fabB2, pks8-6, pks8-8, fabB1.
22. 3-Oxotetradecanoyl-[acp] <=> (3R)-3-Hydroxytetradecanoyl-[acyl-carrier protein]. (3R)-3-Hydroxytetradecanoyl-[acyl-carrier protein] + NADP+ <=> 3-Oxotetradecanoyl-[acp] + NADPH + H+ (R04566, EC 1.1.1.100). Catalysed by 3-oxoacyl-[acyl-carrier protein] reductase: SAVERM_2370, pks9-7, fabG3, fabG4, SAVERM_6197, SAVERM_6435, fabG7, fabG8, fabG9.
23. (3R)-3-Hydroxytetradecanoyl-[acyl-carrier protein] <=> trans-Tetradec-2-enoyl-[acp]. (3R)-3-Hydroxytetradecanoyl-[acyl-carrier protein] <=> trans-Tetradec-2-enoyl-[acp] + H2O (R04568, EC 4.2.1.59). Catalysed by 3-hydroxyacyl-[acyl-carrier-protein] dehydratase: fabA.
24. trans-Tetradec-2-enoyl-[acp] <=> Tetradecanoyl-[acp]. Tetradecanoyl-[acp] + NAD+ <=> trans-Tetradec-2-enoyl-[acp] + NADH + H+ (R04966, EC 1.3.1.9). Catalysed by enoyl-[acyl-carrier protein] reductase / trans-2-enoyl-CoA reductase (NAD+): SAVERM_2367. Alternatively: Tetradecanoyl-[acp] + NADP+ <=> trans-Tetradec-2-enoyl-[acp] + NADPH + H+ (R04967, EC 1.3.1.104). Catalysed by enoyl-[acyl-carrier protein] reductase III: pks8-3.
25. Tetradecanoyl-[acp] + Malonyl-[acyl-carrier protein] <=> 3-Oxohexadecanoyl-[acp]. Tetradecanoyl-[acp] + Malonyl-[acyl-carrier protein] <=> 3-Oxohexadecanoyl-[acp] + CO2 + Acyl-carrier protein (R04968, EC 2.3.1.179). Catalysed by 3-oxoacyl-[acyl-carrier-protein] synthase II: fabB2, pks8-6, pks8-8, fabB1.
26. 3-Oxohexadecanoyl-[acp] <=> (3R)-3-Hydroxypalmitoyl-[acyl-carrier protein]. (3R)-3-Hydroxypalmitoyl-[acyl-carrier protein] + NADP+ <=> 3-Oxohexadecanoyl-[acp] + NADPH + H+ (R04543, EC 1.1.1.100). Catalysed by 3-oxoacyl-[acyl-carrier protein] reductase: SAVERM_2370, pks9-7, fabG3, fabG4, SAVERM_6197, SAVERM_6435, fabG7, fabG8, fabG9.
27. (3R)-3-Hydroxypalmitoyl-[acyl-carrier protein] <=> trans-Hexadec-2-enoyl-[acp]. (3R)-3-Hydroxypalmitoyl-[acyl-carrier protein] <=> trans-Hexadec-2-enoyl-[acp] + H2O (R04544, EC 4.2.1.59). Catalysed by 3-hydroxyacyl-[acyl-carrier-protein] dehydratase: fabA.
28. trans-Hexadec-2-enoyl-[acp] <=> Hexadecanoyl-[acp]. Hexadecanoyl-[acp] + NAD+ <=> trans-Hexadec-2-enoyl-[acp] + NADH + H+ (R04969, EC 1.3.1.9). Catalysed by enoyl-[acyl-carrier protein] reductase / trans-2-enoyl-CoA reductase (NAD+): SAVERM_2367. Alternatively: Hexadecanoyl-[acp] + NADP+ <=> trans-Hexadec-2-enoyl-[acp] + NADPH + H+ (R04970, EC 1.3.1.104). Catalysed by enoyl-[acyl-carrier protein] reductase III: pks8-3.

Reaction sequence 2 (genes listed for only part of it):
1. Palmitoyl-CoA <=> trans-Hexadec-2-enoyl-CoA. Palmitoyl-CoA + FAD <=> trans-Hexadec-2-enoyl-CoA + FADH2 (R01279, EC 1.3.3.6, 1.3.8.7, 1.3.8.8). Catalysed by acyl-CoA oxidase: aco (SAVERM_3706); acyl-CoA dehydrogenase: fadE15 (SAVERM_1381), fadE10 (SAVERM_2306), fadE17 (SAVERM_6614); long-chain-acyl-CoA dehydrogenase: fadE7 (SAVERM_5280).
2. trans-Hexadec-2-enoyl-CoA <=> (S)-3-Hydroxyhexadecanoyl-CoA. (S)-3-Hydroxyhexadecanoyl-CoA <=> trans-Hexadec-2-enoyl-CoA + H2O (R04738, EC 4.2.1.17). Catalysed by enoyl-CoA hydratase: echA4 (SAVERM_1245), echA8 (SAVERM_2786), echA12 (SAVERM_3863), echA13 (SAVERM_6203), echA3 (SAVERM_717), echA15 (SAVERM_7216); 3-hydroxyacyl-CoA dehydrogenase / enoyl-CoA hydratase / 3-hydroxybutyryl-CoA epimerase: fadB1 (SAVERM_1680).
3. (S)-3-Hydroxyhexadecanoyl-CoA <=> 3-Oxopalmitoyl-CoA. (S)-3-Hydroxyhexadecanoyl-CoA + NAD+ <=> 3-Oxopalmitoyl-CoA + NADH + H+ (R04737, EC 1.1.1.35). Catalysed by 3-hydroxyacyl-CoA dehydrogenase / enoyl-CoA hydratase / 3-hydroxybutyryl-CoA epimerase: fadB1.
4. 3-Oxopalmitoyl-CoA <=> Tetradecanoyl-CoA + Acetyl-CoA. Tetradecanoyl-CoA + Acetyl-CoA <=> CoA + 3-Oxopalmitoyl-CoA (R03991, EC 2.3.1.16). Catalysed by acetyl-CoA acyltransferase: fadA5 (SAVERM_1384), fadA7 (SAVERM_5842), fadA3 (SAVERM_6199), pcaF1 (SAVERM_1604), fadA8 (SAVERM_2233), ltp1 (SAVERM_5866), fadA6 (SAVERM_7026).
5. Tetradecanoyl-CoA <=> trans-Tetradec-2-enoyl-CoA. Tetradecanoyl-CoA + FAD <=> trans-Tetradec-2-enoyl-CoA + FADH2 (R03990, EC 1.3.3.6, 1.3.8.7, 1.3.8.8). Catalysed by acyl-CoA oxidase: aco; acyl-CoA dehydrogenase: fadE15, fadE10, fadE17; long-chain-acyl-CoA dehydrogenase: fadE7.
6. trans-Tetradec-2-enoyl-CoA <=> (S)-3-Hydroxytetradecanoyl-CoA. (S)-3-Hydroxytetradecanoyl-CoA <=> trans-Tetradec-2-enoyl-CoA + H2O (R04740, EC 4.2.1.17). Catalysed by enoyl-CoA hydratase: echA4, echA8, echA12, echA13, echA3, echA15; 3-hydroxyacyl-CoA dehydrogenase / enoyl-CoA hydratase / 3-hydroxybutyryl-CoA epimerase: fadB1.
7. (S)-3-Hydroxytetradecanoyl-CoA <=> 3-Oxotetradecanoyl-CoA. (S)-3-Hydroxytetradecanoyl-CoA + NAD+ <=> 3-Oxotetradecanoyl-CoA + NADH (R04739, EC 1.1.1.35). Catalysed by 3-hydroxyacyl-CoA dehydrogenase / enoyl-CoA hydratase / 3-hydroxybutyryl-CoA epimerase: fadB1.
8. 3-Oxotetradecanoyl-CoA <=> Lauroyl-CoA + Acetyl-CoA. Lauroyl-CoA + Acetyl-CoA <=> CoA + 3-Oxotetradecanoyl-CoA (R03858, EC 2.3.1.16). Catalysed by acetyl-CoA acyltransferase: fadA5, fadA7, fadA3, pcaF1, fadA8, ltp1, fadA6.
9. Lauroyl-CoA <=> 2-trans-Dodecenoyl-CoA. Lauroyl-CoA + FAD <=> 2-trans-Dodecenoyl-CoA + FADH2 (R03857, EC 1.3.3.6, 1.3.8.7, 1.3.8.8). Catalysed by acyl-CoA oxidase: aco; acyl-CoA dehydrogenase: fadE15, fadE10, fadE17; long-chain-acyl-CoA dehydrogenase: fadE7.
10. 2-trans-Dodecenoyl-CoA <=> (S)-3-Hydroxydodecanoyl-CoA. (S)-3-Hydroxydodecanoyl-CoA <=> 2-trans-Dodecenoyl-CoA + H2O (R04170, EC 4.2.1.17). Catalysed by enoyl-CoA hydratase: echA4, echA8, echA12, echA13, echA3, echA15; 3-hydroxyacyl-CoA dehydrogenase / enoyl-CoA hydratase / 3-hydroxybutyryl-CoA epimerase: fadB1.
11. (S)-3-Hydroxydodecanoyl-CoA <=> 3-Oxododecanoyl-CoA. (S)-3-Hydroxydodecanoyl-CoA + NAD+ <=> 3-Oxododecanoyl-CoA + NADH + H+ (R04741, EC 1.1.1.35). Catalysed by 3-hydroxyacyl-CoA dehydrogenase / enoyl-CoA hydratase / 3-hydroxybutyryl-CoA epimerase: fadB1.
12. 3-Oxododecanoyl-CoA <=> Decanoyl-CoA + Acetyl-CoA. Decanoyl-CoA + Acetyl-CoA <=> CoA + 3-Oxododecanoyl-CoA (R04742, EC 2.3.1.16). Catalysed by acetyl-CoA acyltransferase: fadA5, fadA7, fadA3, pcaF1, fadA8, ltp1, fadA6.
13. Decanoyl-CoA <=> trans-Dec-2-enoyl-CoA. Decanoyl-CoA + FAD <=> trans-Dec-2-enoyl-CoA + FADH2 (R04754, EC 1.3.3.6, 1.3.8.7, 1.3.8.8). Catalysed by acyl-CoA oxidase: aco; acyl-CoA dehydrogenase: fadE15, fadE10, fadE17; long-chain-acyl-CoA dehydrogenase: fadE7.
14. trans-Dec-2-enoyl-CoA <=> (S)-Hydroxydecanoyl-CoA. (S)-Hydroxydecanoyl-CoA <=> trans-Dec-2-enoyl-CoA + H2O (R04744, EC 4.2.1.17). Catalysed by enoyl-CoA hydratase: echA4, echA8, echA12, echA13, echA3, echA15; 3-hydroxyacyl-CoA dehydrogenase / enoyl-CoA hydratase / 3-hydroxybutyryl-CoA epimerase: fadB1.
15. (S)-Hydroxydecanoyl-CoA <=> 3-Oxodecanoyl-CoA. Reaction R04743. No gene is listed for this step.
16. 3-Oxodecanoyl-CoA <=> Octanoyl-CoA + Acetyl-CoA. Octanoyl-CoA + Acetyl-CoA <=> CoA + 3-Oxodecanoyl-CoA (R03778, EC 2.3.1.16). Catalysed by acetyl-CoA acyltransferase: fadA5, fadA7, fadA3, pcaF1, fadA8, ltp1, fadA6.
17. Octanoyl-CoA <=> trans-Oct-2-enoyl-CoA. Octanoyl-CoA + FAD <=> trans-Oct-2-enoyl-CoA + FADH2 (R03777, EC 1.3.3.6, 1.3.8.7, 1.3.8.8). Catalysed by acyl-CoA oxidase: aco; acyl-CoA dehydrogenase: fadE15, fadE10, fadE17; long-chain-acyl-CoA dehydrogenase: fadE7.
18. trans-Oct-2-enoyl-CoA <=> (S)-3-Hydroxyoctanoyl-CoA. (S)-3-Hydroxyoctanoyl-CoA <=> trans-Oct-2-enoyl-CoA + H2O (R04746, EC 4.2.1.17). Catalysed by enoyl-CoA hydratase: echA4, echA8, echA12, echA13, echA3, echA15; 3-hydroxyacyl-CoA dehydrogenase / enoyl-CoA hydratase / 3-hydroxybutyryl-CoA epimerase: fadB1.
19. (S)-3-Hydroxyoctanoyl-CoA <=> 3-Oxooctanoyl-CoA. (S)-3-Hydroxyoctanoyl-CoA + NAD+ <=> 3-Oxooctanoyl-CoA + NADH + H+ (R04745, EC 1.1.1.35). Catalysed by 3-hydroxyacyl-CoA dehydrogenase / enoyl-CoA hydratase / 3-hydroxybutyryl-CoA epimerase: fadB1.
20. 3-Oxooctanoyl-CoA <=> Hexanoyl-CoA + Acetyl-CoA. Hexanoyl-CoA + Acetyl-CoA <=> CoA + 3-Oxooctanoyl-CoA (R04747, EC 2.3.1.16). Catalysed by acetyl-CoA acyltransferase: fadA5, fadA7, fadA3, pcaF1, fadA8, ltp1, fadA6.
21. Hexanoyl-CoA <=> trans-Hex-2-enoyl-CoA. Hexanoyl-CoA + FAD <=> trans-Hex-2-enoyl-CoA + FADH2 (R04751, EC 1.3.3.6, 1.3.8.7, 1.3.8.8). Catalysed by acyl-CoA oxidase: aco; acyl-CoA dehydrogenase: fadE15, fadE10, fadE17; long-chain-acyl-CoA dehydrogenase: fadE7.
22. trans-Hex-2-enoyl-CoA <=> (S)-Hydroxyhexanoyl-CoA. (S)-Hydroxyhexanoyl-CoA <=> trans-Hex-2-enoyl-CoA + H2O (R04749, EC 4.2.1.17). Catalysed by enoyl-CoA hydratase: echA4, echA8, echA12, echA13, echA3, echA15; 3-hydroxyacyl-CoA dehydrogenase / enoyl-CoA hydratase / 3-hydroxybutyryl-CoA epimerase: fadB1.
23. (S)-Hydroxyhexanoyl-CoA <=> 3-Oxohexanoyl-CoA. (S)-Hydroxyhexanoyl-CoA + NAD+ <=> 3-Oxohexanoyl-CoA + NADH + H+ (R04748, EC 1.1.1.35). Catalysed by 3-hydroxyacyl-CoA dehydrogenase / enoyl-CoA hydratase / 3-hydroxybutyryl-CoA epimerase: fadB1.
24. 3-Oxohexanoyl-CoA <=> Butanoyl-CoA + Acetyl-CoA. Acetyl-CoA + Butanoyl-CoA <=> CoA + 3-Oxohexanoyl-CoA (R01177, EC 2.3.1.16, 2.3.1.9). Catalysed by acetyl-CoA C-acetyltransferase: SAVERM_1242, fadA5, fadA4 (SAVERM_1681), fadA1 (SAVERM_2856), fadA2 (SAVERM_3512), fadA7, fadA3; acetyl-CoA acyltransferase: fadA5, fadA7, fadA3, pcaF1, fadA8, ltp1, fadA6.
25. Butanoyl-CoA <=> Crotonoyl-CoA. Butanoyl-CoA + FAD <=> FADH2 + Crotonoyl-CoA (R01175, EC 1.3.3.6, 1.3.8.7). Catalysed by acyl-CoA oxidase: aco; acyl-CoA dehydrogenase: fadE15, fadE10, fadE17.
26. Crotonoyl-CoA <=> (S)-3-Hydroxybutanoyl-CoA. (S)-3-Hydroxybutanoyl-CoA <=> Crotonoyl-CoA + H2O (R03026, EC 4.2.1.17). Catalysed by enoyl-CoA hydratase: echA4, echA8, echA12, echA13, echA3, echA15; 3-hydroxyacyl-CoA dehydrogenase / enoyl-CoA hydratase / 3-hydroxybutyryl-CoA epimerase: fadB1.
27. (S)-3-Hydroxybutanoyl-CoA <=> Acetoacetyl-CoA. (S)-3-Hydroxybutanoyl-CoA + NAD+ <=> Acetoacetyl-CoA + NADH + H+ (R01975, EC 1.1.1.35). Catalysed by 3-hydroxyacyl-CoA dehydrogenase / enoyl-CoA hydratase / 3-hydroxybutyryl-CoA epimerase: fadB1.
28. Acetoacetyl-CoA <=> Acetyl-CoA. 2 Acetyl-CoA <=> CoA + Acetoacetyl-CoA (R00238, EC 2.3.1.16, 2.3.1.9). Catalysed by acetyl-CoA C-acetyltransferase: SAVERM_1242, fadA5, fadA4, fadA1, fadA2, fadA7, fadA3; acetyl-CoA acyltransferase: fadA5, fadA7, fadA3, pcaF1, fadA8, ltp1, fadA6.

Reaction sequence 3:
1. 2-Methylbutanoyl-CoA <=> 6,8a-Seco-6,8a-deoxy-5-oxoavermectin ''1a'' aglycone. 2-Methylbutanoyl-CoA + 5 Methylmalonyl-CoA + 7 Malonyl-CoA + 9 NADPH + 9 H+ <=> 6,8a-Seco-6,8a-deoxy-5-oxoavermectin ''1a'' aglycone + 12 CO2 + 13 CoA + 6 H2O + 9 NADP+ (R06481). Catalysed by avermectin polyketide synthase AveA1: aveA1 (SAVERM_938); avermectin polyketide synthase AveA2: aveA2 (SAVERM_939); avermectin polyketide synthase AveA3: aveA3 (SAVERM_942); avermectin polyketide synthase AveA4: aveA4 (SAVERM_943).
2. 6,8a-Seco-6,8a-deoxy-5-oxoavermectin ''1a'' aglycone <=> 5-Oxoavermectin ''1a'' aglycone. 6,8a-Seco-6,8a-deoxy-5-oxoavermectin ''1a'' aglycone + NADPH + Oxygen <=> 5-Oxoavermectin ''1a'' aglycone + NADP+ + H2O (R06467, EC 1.14.-.-). Catalysed by cytochrome P450 hydroxylase: aveE (SAVERM_941).
3. 5-Oxoavermectin ''1a'' aglycone <=> Avermectin B1a aglycone. 5-Oxoavermectin ''1a'' aglycone + NADPH + H+ <=> Avermectin B1a aglycone + NADP+ (R06473). Catalysed by C-5 ketoreductase: aveF (SAVERM_936).
4. Avermectin B1a aglycone <=> Avermectin A1a aglycone. Avermectin B1a aglycone + S-Adenosyl-L-methionine <=> Avermectin A1a aglycone + S-Adenosyl-L-homocysteine (R06477, EC 2.1.1.-). Catalysed by avermectin B 5-O-methyltransferase: aveD (SAVERM_937).
5. Avermectin A1a aglycone <=> Avermectin A1a monosaccharide. Avermectin A1a aglycone + dTDP-L-oleandrose <=> Avermectin A1a monosaccharide + dTDP (R06490, EC 2.4.1.-). Catalysed by dTDP-L-oleandrosyltransferase: aveBI (SAVERM_945).
6. Avermectin A1a monosaccharide <=> Avermectin A1a. Avermectin A1a monosaccharide + dTDP-L-oleandrose <=> Avermectin A1a + dTDP (R06491, EC 2.4.1.-). Catalysed by dTDP-L-oleandrosyltransferase: aveBI.
7. From the product of step 3: Avermectin B1a aglycone <=> Avermectin B1a monosaccharide. Avermectin B1a aglycone + dTDP-L-oleandrose <=> Avermectin B1a monosaccharide + dTDP (R06488, EC 2.4.1.-). Catalysed by dTDP-L-oleandrosyltransferase: aveBI.
8. Avermectin B1a monosaccharide <=> Avermectin B1a. Avermectin B1a monosaccharide + dTDP-L-oleandrose <=> Avermectin B1a + dTDP (R06489, EC 2.4.1.-). Catalysed by dTDP-L-oleandrosyltransferase: aveBI.
9. New starting compound: 2-Methylpropanoyl-CoA <=> 6,8a-Seco-6,8a-deoxy-5-oxoavermectin ''1b'' aglycone. 2-Methylpropanoyl-CoA + 5 Methylmalonyl-CoA + 7 Malonyl-CoA + 9 NADPH + 9 H+ <=> 6,8a-Seco-6,8a-deoxy-5-oxoavermectin ''1b'' aglycone + 12 CO2 + 13 CoA + 6 H2O + 9 NADP+ (R06483). Catalysed by avermectin polyketide synthase AveA1: aveA1; avermectin polyketide synthase AveA2: aveA2; avermectin polyketide synthase AveA3: aveA3; avermectin polyketide synthase AveA4: aveA4.
10. 6,8a-Seco-6,8a-deoxy-5-oxoavermectin ''1b'' aglycone <=> 5-Oxoavermectin ''1b'' aglycone. 6,8a-Seco-6,8a-deoxy-5-oxoavermectin ''1b'' aglycone + NADPH + Oxygen <=> 5-Oxoavermectin ''1b'' aglycone + NADP+ + H2O (R06470, EC 1.14.-.-). Catalysed by cytochrome P450 hydroxylase: aveE.
11. 5-Oxoavermectin ''1b'' aglycone <=> Avermectin B1b aglycone. 5-Oxoavermectin ''1b'' aglycone + NADPH + H+ <=> Avermectin B1b aglycone + NADP+ (R06475). Catalysed by C-5 ketoreductase: aveF.
12. Avermectin B1b aglycone <=> Avermectin A1b aglycone. Avermectin B1b aglycone + S-Adenosyl-L-methionine <=> Avermectin A1b aglycone + S-Adenosyl-L-homocysteine (R06479, EC 2.1.1.-). Catalysed by avermectin B 5-O-methyltransferase: aveD.
13. Avermectin A1b aglycone <=> Avermectin A1b monosaccharide. Avermectin A1b aglycone + dTDP-L-oleandrose <=> Avermectin A1b monosaccharide + dTDP (R06498, EC 2.4.1.-). Catalysed by dTDP-L-oleandrosyltransferase: aveBI.
14. Avermectin A1b monosaccharide <=> Avermectin A1b. Avermectin A1b monosaccharide + dTDP-L-oleandrose <=> Avermectin A1b + dTDP (R06499, EC 2.4.1.-). Catalysed by dTDP-L-oleandrosyltransferase: aveBI.
15. From the product of step 11: Avermectin B1b aglycone <=> Avermectin B1b monosaccharide. Avermectin B1b aglycone + dTDP-L-oleandrose <=> Avermectin B1b monosaccharide + dTDP (R06496, EC 2.4.1.-). Catalysed by dTDP-L-oleandrosyltransferase: aveBI.
16. Avermectin B1b monosaccharide <=> Avermectin B1b. Avermectin B1b monosaccharide + dTDP-L-oleandrose <=> Avermectin B1b + dTDP (R06497, EC 2.4.1.-). Catalysed by dTDP-L-oleandrosyltransferase: aveBI.

Reaction sequence 4:
1. Acetyl-CoA + Oxaloacetate <=> Citrate. Citrate + CoA <=> Acetyl-CoA + H2O + Oxaloacetate (R00351, EC 2.3.3.1). Catalysed by citrate synthase: citA3 (SAVERM_2427), SAVERM_2428, citA2 (SAVERM_3859), citA1 (SAVERM_5330).
2. Citrate <=> Isocitrate. Citrate <=> cis-Aconitate + H2O (R01325, EC 4.2.1.3). Catalysed by aconitate hydratase: acnA (SAVERM_2258). Then: Isocitrate <=> cis-Aconitate + H2O (R01900, EC 4.2.1.3). Catalysed by aconitate hydratase: acnA. Alternatively: Citrate <=> Isocitrate (R01324, EC 4.2.1.3). Catalysed by aconitate hydratase: acnA.
3. Isocitrate <=> 2-Oxoglutarate. Isocitrate + NADP+ <=> Oxalosuccinate + NADPH + H+ (R01899, EC 1.1.1.42). Catalysed by isocitrate dehydrogenase: icdA (SAVERM_7214). Then: Oxalosuccinate <=> 2-Oxoglutarate + CO2 (R00268, EC 1.1.1.42). Catalysed by isocitrate dehydrogenase: icdA. Alternatively: Isocitrate + NADP+ <=> 2-Oxoglutarate + CO2 + NADPH + H+ (R00267, EC 1.1.1.42). Catalysed by isocitrate dehydrogenase: icdA.
4. 2-Oxoglutarate + Enzyme N6-(lipoyl)lysine => [Dihydrolipoyllysine-residue succinyltransferase] S-succinyldihydrolipoyllysine. 2-Oxoglutarate + Thiamin diphosphate <=> 3-Carboxy-1-hydroxypropyl-ThPP + CO2 (R00621, EC 1.2.4.2). Catalysed by multifunctional 2-oxoglutarate metabolism enzyme: sucA (SAVERM_2972). Then: 3-Carboxy-1-hydroxypropyl-ThPP + Enzyme N6-(lipoyl)lysine <=> [Dihydrolipoyllysine-residue succinyltransferase] S-succinyldihydrolipoyllysine + Thiamin diphosphate (R03316, EC 1.2.4.2). Catalysed by multifunctional 2-oxoglutarate metabolism enzyme: sucA. Alternatively: 2-Oxoglutarate + Enzyme N6-(lipoyl)lysine <=> [Dihydrolipoyllysine-residue succinyltransferase] S-succinyldihydrolipoyllysine + CO2 (R01700, EC 1.2.4.2). Catalysed by multifunctional 2-oxoglutarate metabolism enzyme: sucA.
5. [Dihydrolipoyllysine-residue succinyltransferase] S-succinyldihydrolipoyllysine => Succinyl-CoA + Enzyme N6-(dihydrolipoyl)lysine. Succinyl-CoA + Enzyme N6-(dihydrolipoyl)lysine <=> CoA + [Dihydrolipoyllysine-residue succinyltransferase] S-succinyldihydrolipoyllysine (R02570, EC 2.3.1.61). Catalysed by multifunctional 2-oxoglutarate metabolism enzyme: sucA.
6. Enzyme N6-(dihydrolipoyl)lysine <=> Enzyme N6-(lipoyl)lysine. Enzyme N6-(dihydrolipoyl)lysine + NAD+ <=> Enzyme N6-(lipoyl)lysine + NADH + H+ (R07618, EC 1.8.1.4). Catalysed by dihydrolipoyl dehydrogenase: lpdA2 (SAVERM_2154), lpdA1 (SAVERM_6024).
- Alternative to steps 4-5: 2-Oxoglutarate <=> Succinyl-CoA. 2 Reduced ferredoxin + Succinyl-CoA + CO2 + 2 H+ <=> 2 Oxidized ferredoxin + 2-Oxoglutarate + CoA (R01197, EC 1.2.7.11, 1.2.7.3). Catalysed by 2-oxoglutarate/2-oxoacid ferredoxin oxidoreductase subunit alpha: korA (SAVERM_4877); 2-oxoglutarate/2-oxoacid ferredoxin oxidoreductase subunit beta: korB (SAVERM_4876).
7. Succinyl-CoA <=> Succinate. ATP + Succinate + CoA <=> ADP + Orthophosphate + Succinyl-CoA (R00405, EC 6.2.1.5). Catalysed by succinyl-CoA synthetase alpha subunit: sucD1 (SAVERM_1817), sucD2 (SAVERM_3451); succinyl-CoA synthetase beta subunit: sucC1 (SAVERM_1818), sucC2 (SAVERM_3452).
8. Succinate <=> Fumarate. Quinone + Succinate <=> Hydroquinone + Fumarate (R02164, EC 1.3.5.1). Catalysed by succinate dehydrogenase flavoprotein subunit: sdhA2 (SAVERM_3181), sdhA1 (SAVERM_3397), sdhA3 (SAVERM_7308); succinate dehydrogenase iron-sulfur subunit: sdhB2 (SAVERM_3182), sdhB1 (SAVERM_3398), sdhB3 (SAVERM_7309); succinate dehydrogenase cytochrome b subunit: sdhC1 (SAVERM_3395), sdhC2 (SAVERM_7307); succinate dehydrogenase membrane anchor subunit: sdhD (SAVERM_3396).
9. Fumarate <=> (S)-Malate. (S)-Malate <=> Fumarate + H2O (R01082, EC 4.2.1.2). Catalysed by fumarate hydratase, class I: fumB (SAVERM_3218); fumarate hydratase, class II: fumC (SAVERM_3221).
10. (S)-Malate <=> Oxaloacetate. (S)-Malate + NAD+ <=> Oxaloacetate + NADH + H+ (R00342, EC 1.1.1.37). Catalysed by malate dehydrogenase: mdh (SAVERM_3436).

Reaction sequence 5:
1. beta-D-Glucose 6-phosphate <=> D-Glucono-1,5-lactone 6-phosphate. beta-D-Glucose 6-phosphate + NADP+ <=> D-Glucono-1,5-lactone 6-phosphate + NADPH + H+ (R02736, EC 1.1.1.363, 1.1.1.49). Catalysed by glucose-6-phosphate 1-dehydrogenase: zwf1 (SAVERM_1768), zwf2 (SAVERM_6313). Alternatively: beta-D-Glucose 6-phosphate + NAD+ <=> D-Glucono-1,5-lactone 6-phosphate + NADH + H+ (R10907, EC 1.1.1.363). Catalysed by glucose-6-phosphate 1-dehydrogenase: zwf1, zwf2.
2. D-Glucono-1,5-lactone 6-phosphate <=> 6-Phospho-D-gluconate. D-Glucono-1,5-lactone 6-phosphate + H2O <=> 6-Phospho-D-gluconate (R02035, EC 3.1.1.31). Catalysed by 6-phosphogluconolactonase: pgl (SAVERM_6311); 6-phosphogluconolactonase: SAVERM_7429.
3. 6-Phospho-D-gluconate <=> D-Ribulose 5-phosphate. 6-Phospho-D-gluconate + NADP+ <=> D-Ribulose 5-phosphate + CO2 + NADPH + H+ (R01528, EC 1.1.1.44). Catalysed by 6-phosphogluconate dehydrogenase: gnd1 (SAVERM_1771), gnd2 (SAVERM_4318), gnd3 (SAVERM_7249). Alternatively: 6-Phospho-D-gluconate + NAD+ <=> D-Ribulose 5-phosphate + CO2 + NADH + H+ (R10221, EC 1.1.1.343). Catalysed by 6-phosphogluconate dehydrogenase: gnd1, gnd2, gnd3.
4. D-Ribulose 5-phosphate <=> D-Xylulose 5-phosphate (R01529, EC 5.1.3.1). Catalysed by ribulose-phosphate 3-epimerase: rpe (SAVERM_6880).
5. From the product of step 3: D-Ribulose 5-phosphate <=> D-Ribose 5-phosphate. D-Ribose 5-phosphate <=> D-Ribulose 5-phosphate (R01056, EC 5.3.1.6). Catalysed by ribose 5-phosphate isomerase B: rpiB1 (SAVERM_1547), rpiB2 (SAVERM_5426).
6. D-Ribose 5-phosphate + D-Xylulose 5-phosphate <=> Sedoheptulose 7-phosphate + D-Glyceraldehyde 3-phosphate. Sedoheptulose 7-phosphate + D-Glyceraldehyde 3-phosphate <=> D-Ribose 5-phosphate + D-Xylulose 5-phosphate (R01641, EC 2.2.1.1). Catalysed by transketolase: SAVERM_1623, tkt1 (SAVERM_1766), tkt3 (SAVERM_1891), tkt2 (SAVERM_6315).
7. Sedoheptulose 7-phosphate + D-Glyceraldehyde 3-phosphate <=> D-Erythrose 4-phosphate + D-Fructose 6-phosphate (R08575, EC 2.2.1.2). Catalysed by transaldolase: tal1 (SAVERM_1767), tal2 (SAVERM_6314).
8. D-Erythrose 4-phosphate + D-Xylulose 5-phosphate <=> D-Fructose 6-phosphate + D-Glyceraldehyde 3-phosphate. D-Fructose 6-phosphate + D-Glyceraldehyde 3-phosphate <=> D-Erythrose 4-phosphate + D-Xylulose 5-phosphate (R01067, EC 2.2.1.1). Catalysed by transketolase: SAVERM_1623, tkt1, tkt3, tkt2.
9. D-Fructose 6-phosphate <=> alpha-D-Glucose 6-phosphate. alpha-D-Glucose 6-phosphate <=> D-Fructose 6-phosphate (R13199, EC 5.3.1.9). Catalysed by glucose-6-phosphate isomerase: pgi1 (SAVERM_1770), pgi2 (SAVERM_6302).
10. alpha-D-Glucose 6-phosphate <=> beta-D-Glucose 6-phosphate (R02739, EC 5.3.1.9). Catalysed by glucose-6-phosphate isomerase: pgi1, pgi2.

Reaction sequence 6:
1. Pyruvate <=> (S)-2-Acetolactate. (S)-2-Acetolactate + CO2 <=> 2 Pyruvate (R00226, EC 2.2.1.6). Catalysed by acetolactate synthase I/II/III large subunit: ilvB1 (SAVERM_2733), ilvB4 (SAVERM_5286); acetolactate synthase I/III small subunit: ilvN (SAVERM_2732).
2. (S)-2-Acetolactate <=> 3-Hydroxy-3-methyl-2-oxobutanoic acid (R05071, EC 1.1.1.86). Catalysed by ketol-acid reductoisomerase: ilvC (SAVERM_2731).
3. 3-Hydroxy-3-methyl-2-oxobutanoic acid => (R)-2,3-Dihydroxy-3-methylbutanoate. (R)-2,3-Dihydroxy-3-methylbutanoate + NADP+ <=> 3-Hydroxy-3-methyl-2-oxobutanoic acid + NADPH + H+ (R04440, EC 1.1.1.86). Catalysed by ketol-acid reductoisomerase: ilvC.
- Alternative to steps 2-3: (S)-2-Acetolactate => (R)-2,3-Dihydroxy-3-methylbutanoate. (R)-2,3-Dihydroxy-3-methylbutanoate + NADP+ <=> (S)-2-Acetolactate + NADPH + H+ (R04439, EC 1.1.1.86). Catalysed by ketol-acid reductoisomerase: ilvC.
4. (R)-2,3-Dihydroxy-3-methylbutanoate <=> 3-Methyl-2-oxobutanoic acid. (R)-2,3-Dihydroxy-3-methylbutanoate <=> 3-Methyl-2-oxobutanoic acid + H2O (R04441, EC 4.2.1.9). Catalysed by dihydroxy-acid dehydratase: ilvD1 (SAVERM_4716).
5. 3-Methyl-2-oxobutanoic acid <=> L-Valine. L-Valine + 2-Oxoglutarate <=> 3-Methyl-2-oxobutanoic acid + L-Glutamate (R01214, EC 2.6.1.42). Catalysed by branched-chain amino acid aminotransferase: ilvE (SAVERM_2717), SAVERM_6804, ilvE2 (SAVERM_842).
6. New starting compound: 2-Oxobutanoate <=> (S)-2-Aceto-2-hydroxybutanoate. Pyruvate + 2-Oxobutanoate <=> (S)-2-Aceto-2-hydroxybutanoate + CO2 (R08648, EC 2.2.1.6). Catalysed by acetolactate synthase I/II/III large subunit: ilvB1, ilvB4; acetolactate synthase I/III small subunit: ilvN.
7. (S)-2-Aceto-2-hydroxybutanoate <=> (R)-3-Hydroxy-3-methyl-2-oxopentanoate (R05069, EC 1.1.1.86). Catalysed by ketol-acid reductoisomerase: ilvC.
8. (R)-3-Hydroxy-3-methyl-2-oxopentanoate => (R)-2,3-Dihydroxy-3-methylpentanoate. (R)-2,3-Dihydroxy-3-methylpentanoate + NADP+ <=> (R)-3-Hydroxy-3-methyl-2-oxopentanoate + NADPH + H+ (R05068, EC 1.1.1.86). Catalysed by ketol-acid reductoisomerase: ilvC.
9. (R)-2,3-Dihydroxy-3-methylpentanoate <=> (S)-3-Methyl-2-oxopentanoic acid. (R)-2,3-Dihydroxy-3-methylpentanoate <=> (S)-3-Methyl-2-oxopentanoic acid + H2O (R05070, EC 4.2.1.9). Catalysed by dihydroxy-acid dehydratase: ilvD1.
10. (S)-3-Methyl-2-oxopentanoic acid <=> L-Isoleucine. L-Isoleucine + 2-Oxoglutarate <=> (S)-3-Methyl-2-oxopentanoic acid + L-Glutamate (R02199, EC 2.6.1.42). Catalysed by branched-chain amino acid aminotransferase: ilvE, SAVERM_6804, ilvE2.

Reaction sequence 7:
1. 5-Phospho-alpha-D-ribose 1-diphosphate + L-Glutamine <=> 5-Phosphoribosylamine. 5-Phosphoribosylamine + Diphosphate + L-Glutamate <=> L-Glutamine + 5-Phospho-alpha-D-ribose 1-diphosphate + H2O (R01072, EC 2.4.2.14). Catalysed by amidophosphoribosyltransferase: purF (SAVERM_4135).
2. 5-Phosphoribosylamine <=> 5'-Phosphoribosylglycinamide. ATP + 5-Phosphoribosylamine + Glycine <=> ADP + Orthophosphate + 5'-Phosphoribosylglycinamide (R04144, EC 6.3.4.13). Catalysed by phosphoribosylamine---glycine ligase: purD (SAVERM_4149).
3. 5'-Phosphoribosylglycinamide <=> 5'-Phosphoribosyl-N-formylglycinamide. 10-Formyltetrahydrofolate + 5'-Phosphoribosylglycinamide <=> Tetrahydrofolate + 5'-Phosphoribosyl-N-formylglycinamide (R04325, EC 2.1.2.2). Catalysed by phosphoribosylglycinamide formyltransferase 1: purN (SAVERM_3445).

The pathway described above: Metabolic pathways - Streptomyces avermitilis
KEGG pathway sma01100
Class: Pathway map
